One subsystem of 374_genome (pavan-kumar-s/community_modelling), a genome-scale metabolic model of an organism or community that the file does not name: 3 reactions and 3 genes.

reaction | equation | compartment | EC | gene rule | PMID
Acetyl-CoA carbon-dioxide ligase | Acetyl-CoA + carboxybiotin → Malonyl-CoA + BIOT | cytosol | 2.1.3.15 | NODE_1_354518_355465 and NODE_1_353762_354595 | -
biotin-carboxyl-carrier-protein:carbon-dioxide ligase (ADP-forming) | ATP + H2CO3 + Holo-[carboxylase] → H+ + ADP + Phosphate + Carboxybiotin-carboxyl-carrier protein | cytosol | 6.3.4.14 | NODE_1_352426_353745 | -
Acetyl-CoA:carbon-dioxide ligase (ADP-forming) | Acetyl-CoA + Carboxybiotin-carboxyl-carrier protein → Malonyl-CoA + Holo-[carboxylase] | cytosol | 2.1.3.15 | NODE_1_354518_355465 and NODE_1_353762_354595 | -

Genes: NODE_1_354518_355465, NODE_1_353762_354595, NODE_1_352426_353745

Subsystem: 3-hydroxypropanoate/4-hydroxybutanate cycle